3-chlorocatechol degradation I (ortho) in an organism or community that the file does not name
Subsystem of Rectum.out.p_ctg.gfa.seq.fa.len.linear.fa.bin.1402 (ParkinsonLab/ChickenGIT_modeling), a genome-scale metabolic model of an organism or community that the file does not name. It holds 3 reactions and 1 gene.

- H+ + NADH + Maleylacetate => NAD + 3-Oxoadipate in the cytosol. 3-oxoadipate:NAD+ oxidoreductase (EC 1.3.1.32), encoded by Rectum_out_p_ctg_gfa_seq_fa_len_linear_f_113612_115018.
- H+ + NADPH + Maleylacetate => NADP + 3-Oxoadipate in the cytosol. 3-oxoadipate:NADP+ oxidoreductase (EC 1.3.1.32), encoded by Rectum_out_p_ctg_gfa_seq_fa_len_linear_f_113612_115018.
- H+ + NADH + 5-Methylmaleylacetate => NAD + 2-Methyl-3-oxoadipate in the cytosol. maleylacetate reductase (EC 1.3.1.32), encoded by Rectum_out_p_ctg_gfa_seq_fa_len_linear_f_113612_115018.